One subsystem of AGORA2 Ruminococcaceae nov ERR1022336, a genome-scale metabolic model of Ruminococcaceae nov ERR1022336, version 2.01: 10 reactions and 11 genes.

1. Hexosaminidase, EC 3.2.1.52
   N,N-diacetylchitobiose + H2O ⇌ 2 N-acetyl-D-glucosamine  (cytosol)
   Genes: ERR1022336.contigs.RAST.CDS.1386
   MetaNetX MNXR5635

2. UDP-N-Acetylglucosamine Diphosphorylase, EC 2.7.7.23
   N-Acetyl-D-glucosamine 1-phosphate + H+ + UTP → Diphosphate + UDP-N-acetyl-alpha-D-glucosamine(2-)  (cytosol)
   Genes: ERR1022336.contigs.RAST.CDS.1444 and ERR1022336.contigs.RAST.CDS.1444
   MetaNetX MNXR105033

3. UDP-N-acetylglucosamine 2-epimerase, EC 5.1.3.14
   UDP-N-acetyl-alpha-D-glucosamine(2-) ⇌ UDP-N-acetyl-D-mannosamine  (cytosol)
   Genes: ERR1022336.contigs.RAST.CDS.2033
   MetaNetX MNXR55976

4. beta-1,4-N-acetylmannosaminyltransferase, EC 2.4.1.187
   UDP-N-acetyl-D-mannosamine + Undecaprenyl diphospho N-acetyl-glucosamine ⇌ N-Acetyl-beta-D-mannosaminyl-1,4-N-acetyl-D- glucosaminyldiphosphoundecaprenol + H+ + UDP  (cytosol)
   Genes: ERR1022336.contigs.RAST.CDS.2833
   MetaNetX MNXR71097

5. UDP-N-acetyl-D-glucosamine 2-epimerase (Hydrolysis), EC 3.2.1.183, 5.1.3.14, 5.1.3.7
   H2O + UDP-N-acetyl-alpha-D-glucosamine(2-) ⇌ N-acetyl-D-mannosamine + H+ + UDP  (cytosol)
   Genes: ERR1022336.contigs.RAST.CDS.2033
   KEGG R00414; MetaNetX MNXR105025

6. UDP-N-Acetylglucosamine 4-Epimerase, EC 5.1.3.7
   UDP-N-acetyl-alpha-D-glucosamine(2-) ⇌ UDP-N-acetyl-D-galactosamine(2-)  (cytosol)
   Genes: ERR1022336.contigs.RAST.CDS.947
   MetaNetX MNXR55978

7. UDP-N-acetylglucosamine 1-carboxyvinyltransferase (EC 2.5.1.7)
   Phosphoenolpyruvate + UDP-N-acetyl-alpha-D-glucosamine(2-) ⇌ phosphate + UDP-N-acetyl-3-O-(1-carboxyvinyl)-D-glucosamine  (cytosol)
   Genes: ERR1022336.contigs.RAST.CDS.1069 or ERR1022336.contigs.RAST.CDS.713
   MetaNetX MNXR55980

8. UDPgalactopyranose mutase, EC 5.4.99.9
   UDP-D-galactose(2-) → UDP-D-galacto-1,4-furanose  (cytosol)
   Genes: ERR1022336.contigs.RAST.CDS.1346
   MetaNetX MNXR55999

9. Glucosamine-6-Phosphate Deaminase, EC 3.5.99.6
   D-Glucosamine 6-phosphate + H2O → D-Fructose 6-phosphate + Ammonium  (cytosol)
   Genes: ERR1022336.contigs.RAST.CDS.262 or ERR1022336.contigs.RAST.CDS.1952
   Rhea 12175; KEGG R00765; MetaNetX MNXR99905

10. Glutamine-Fructose-6-Phosphate Transaminase, EC 2.6.1.16
   D-Fructose 6-phosphate + L-glutamine → D-Glucosamine 6-phosphate + L-glutamate  (cytosol)
   Genes: ERR1022336.contigs.RAST.CDS.796
   MetaNetX MNXR100107

Subsystem: Aminosugar metabolism